Organism: Escherichia coli O6:H1 (strain CFT073 / ATCC 700928 / UPEC)
Category: Metabolite Pathway / Metabolic
Propagated by homology from SMP0653530

Description:
The metabolism of 1-Acyl-sn-glycero-3-phosphoethanolamine compounds represents a tightly coordinated sequence of biosynthetic and degradative processes that connect lipid metabolism with central carbon pathways such as glycolysis. The pathway typically begins with the formation of glycerol 3-phosphate, generated through the NADPH-dependent reduction of dihydroxyacetone phosphate (DHAP) by glycerol-3-phosphate dehydrogenase, linking the lipid pathway to glycolytic intermediates. This glycerol 3-phosphate then serves as a foundational scaffold for phospholipid biosynthesis. In the first acylation step, glycerol-3-phosphate acyltransferase transfers an acyl group from a corresponding acyl-CoA (such as lauroyl-, myristoyl-, or palmitoyl-CoA) to the sn-1 position, producing a lysophosphatidic acid (LysoPA) species. A second acyl chain, typically unsaturated, is added at the sn-2 position by 1-acylglycerol-3-phosphate O-acyltransferase, forming a fully acylated phosphatidic acid (PA). This PA is then activated by CDP-diglyceride synthetase using cytidine triphosphate (CTP) to yield CDP-diacylglycerol (CDP-DG), a key intermediate in the biosynthesis of phospholipids. Through the action of phosphatidylserine synthase, L-serine is incorporated to form phosphatidylserine (PS), which is subsequently decarboxylated by phosphatidylserine decarboxylase to produce phosphatidylethanolamine (PE). This PE can then undergo N-acylation of its ethanolamine headgroup, catalyzed by phospholipase A1, which transfers an additional acyl group (often saturated) from an acyl-CoA to form 1-Acyl-sn-glycero-3-phosphoethanolamine (N-acyl-PE). At this point, the N-acyl-PE molecule may function as a membrane-associated signaling or structural lipid. However, it can also be routed back into central metabolism. Glycerophosphoryl diester phosphodiesterase hydrolyzes the compound to yield 1-acyl-sn-glycerol 3-phosphate, ethanolamine, and a proton. The liberated ethanolamine is further catabolized by ethanolamine ammonia-lyase, which converts it into acetaldehyde and ammonia. Acetaldehyde is then oxidized by acetaldehyde dehydrogenase in the presence of NAD⁺ and Coenzyme A to form acetyl-CoA, a core metabolic intermediate that feeds directly into the TCA cycle or glycolysis via the acetyl-CoA.

References:
PMID 8041620, PMID 9278503, PMID 16738553, PMID 10074094, PMID 6251087, PMID 6997313, PMID 1557036, PMID 2995358, PMID 2002065, PMID 9205837, PMID 3042771, PMID 7610040, PMID 1851953, PMID 2829735

Pathway: 2-Acyl-sn-glycero-3-phosphoglycerol (n-C12:0) metabolism (SMP0677529)